Generated by homology with MetaCyc database (JunGeng/Microbiota-D3): nicotine degradation II (pyrrolidine pathway)
Organism: Phocaeicola plebeius DSM 17135
3 reactions and 2 genes.

reaction | equation | compartment | EC | gene rule | PMID
pesudooxynicotine oxidase;pseudooxynicotine oxidase | pseudooxynicotine + oxygen + H2O -> 4-oxo-4-(pyridin-3-yl)butanal + hydrogen peroxide + methylamine | system | 1.4.3.24 | BACPLE_RS03525 or BACPLE_RS10335 | -
3-succinoylsemialdehyde-pyridine dehydrogenase | 4-oxo-4-(pyridin-3-yl)butanal + NADP+ + H2O -> 4-oxo-4-(3-pyridyl)-butanoate + NADPH + 2 H+ | system | 1.2.1.83 | BACPLE_RS03525 or BACPLE_RS10335 | -
nicotine dehydrogenase | an oxidized electron carrier + (S)-nicotine -> N-methylmyosmine + A(H2) | system | - | BACPLE_RS03525 or BACPLE_RS10335 | 19060159